Exchange/demand reaction in Escherichia coli p0305293 5
Subsystem of AGORA2 Escherichia coli p0305293 5, a genome-scale metabolic model of Escherichia coli p0305293 5, version 2.01. It holds 576 reactions and 109 genes.

reaction | equation | compartment | EC | gene rule | PMID
Demand for ATP, Cytosolic | ATP + H2O -> ADP + H+ + phosphate | cytosol | - | - | -
DNA replication | -> DNA replication | cytosol | - | ECP03052935_RS09605 and ECP03052935_RS22430 and ECP03052935_RS19325 and ECP03052935_RS15615 and unknown gene and ECP03052935_RS05385 and unknown genes and (ECP03052935_RS01190 or ECP03052935_RS01915 or ECP03052935_RS24335 or ECP03052935_RS26360) and ECP03052935_RS22415 and ECP03052935_RS23015 and ECP03052935_RS08255 and ECP03052935_RS04680 and unknown genes and ECP03052935_RS19515 and ECP03052935_RS14785 and ECP03052935_RS23725 and ECP03052935_RS19280 and ECP03052935_RS22425 and ECP03052935_RS03220 and unknown genes | -
Protein biosynthesis | -> Protein biosynthesis | cytosol | - | ECP03052935_RS01580 and ECP03052935_RS12885 and ECP03052935_RS20725 and ECP03052935_RS20000 and ECP03052935_RS08205 and ECP03052935_RS12945 and (ECP03052935_RS23730 or ECP03052935_RS03800) and (ECP03052935_RS24685 or ECP03052935_RS18070) and ECP03052935_RS01565 and unknown gene and ECP03052935_RS04890 and ECP03052935_RS01655 and ECP03052935_RS12070 and ECP03052935_RS16940 and ECP03052935_RS12080 and ECP03052935_RS01585 and unknown gene and ECP03052935_RS22035 and (ECP03052935_RS28085 or ECP03052935_RS01700 or ECP03052935_RS28210 or ECP03052935_RS26695) and ECP03052935_RS25065 and ECP03052935_RS01570 and ECP03052935_RS01615 and ECP03052935_RS20205 and ECP03052935_RS01645 and ECP03052935_RS12055 and ECP03052935_RS20510 and ECP03052935_RS25055 and ECP03052935_RS01605 and ECP03052935_RS03240 and ECP03052935_RS12050 and ECP03052935_RS07375 and unknown gene and ECP03052935_RS14190 and (ECP03052935_RS00980 or ECP03052935_RS23960) and ECP03052935_RS01590 and ECP03052935_RS05395 and unknown gene and ECP03052935_RS20005 and ECP03052935_RS01595 and ECP03052935_RS02410 and ECP03052935_RS01530 and ECP03052935_RS03145 and ECP03052935_RS16115 and ECP03052935_RS01560 and ECP03052935_RS25070 and ECP03052935_RS21630 and ECP03052935_RS01555 and ECP03052935_RS25530 and ECP03052935_RS01535 and ECP03052935_RS01625 and ECP03052935_RS21625 and ECP03052935_RS02425 and ECP03052935_RS23955 and ECP03052935_RS19510 and ECP03052935_RS01355 and ECP03052935_RS16625 and ECP03052935_RS20505 and ECP03052935_RS01620 and ECP03052935_RS22040 and ECP03052935_RS01665 and ECP03052935_RS22435 and ECP03052935_RS01575 and ECP03052935_RS01540 and ECP03052935_RS15560 and ECP03052935_RS11655 and ECP03052935_RS01550 and ECP03052935_RS12065 and ECP03052935_RS01650 and ECP03052935_RS20200 and ECP03052935_RS23950 and ECP03052935_RS16610 and ECP03052935_RS01545 and ECP03052935_RS01630 and (ECP03052935_RS01640 or ECP03052935_RS03795) and ECP03052935_RS01600 and ECP03052935_RS01610 and ECP03052935_RS07185 | -
RNA transcription | -> RNA transcription | cytosol | - | ECP03052935_RS19920 and unknown gene and ECP03052935_RS15230 and unknown gene and ECP03052935_RS22440 and ECP03052935_RS16615 and ECP03052935_RS01660 and ECP03052935_RS19520 and ECP03052935_RS19465 and ECP03052935_RS23970 and ECP03052935_RS23965 and unknown gene and ECP03052935_RS16395 | -
Boundary reactions, cytosol, leaves the system: 4-Hydroxy-benzyl alcohol; 5-deoxyribose; 5-Methylthio-D-ribose; S-Adenosyl-4-methylthio-2-oxobutanoate; glycolaldehyde; Hydroquinone; Sodium; Biotin; 5-Deoxyadenosine; glycine betaine; KDO(2)-lipid IV(A) with laurate; [ThiS protein].
Boundary reactions, cytosol, both ways: 4,5-dihydroxy-2,3-pentanedione; Produced biomass; Peptidoglycan polymer (n-1 subunits); 5,6-Dimethylbenzimidazole; Sulfur; Thiocarboxy-[ThiS protein].
Boundary reactions, extracellular space, both ways: 1,5-Diaminopentane; 1-hydroxy S-ibuprofen; 1-hydroxy S-ibuprofen-glucuronide; 1-OH-midazolam-glucuronide; 1-OH-midazolam; 2-Dehydro-3-deoxy-D-gluconate; 2-Demethylmenaquinone 8; 2-hydroxy-atorvastatin-acid / ortho-hydroxy-atorvastatin acid; 2-hydroxy-atorvastatin-acyl-glucuronide; 2-hydroxy-atorvastatin-lactone / ortho-hydroxy-atorvastatin lactone; 2-hydroxy-atorvastatin-lactone-glucuronide; 2-hydroxy-S-ibuprofen; 2-hydroxy S-ibuprofen-glucuronide; 2-Hydroxyphenylacetate; 2-Oxobutanoate; 2-Hydroxycarbamazepine; 2-Hydroxy Carbamazepine Glucuronide; 2-Hydroxymetronidazole; 2-Hydroxymetronidazole Glucuronide; (3,4-dihydroxyphenyl)acetate; L-dopa; 3-hydroxy S-ibuprofen; 3-hydroxy S-ibuprofen-glucuronide; 3-Hydroxyphenylacetate; 3-methoxy-acetaminophen; 3-Hydroxycarbamazepine; 3-Hydroxy Carbamazepine Glucuronide; 3-Hydroxydesloratadine; 3-Hydroxydesloratadine Glucuronide; 3-Hydroxy N-Desethylamiodarone (3-Hydroxy_MDEA) (M8); 3-Hydroxy N-Desethylamiodarone Glucuronide (3-Hydroxy_MDEA_Glc) (M15); 3-Hydroxymorphinan; 3-Hydroxymorphinan O-Glucuronide; 4-Aminobutanoate; 4-Aminobenzoate; 4-Dehydroxytempol; 4-Dehydroxytempol 1-O-Glucuronide; 4-OH-midazolam-glucuronide; 4-Hydroxydiclofenac; 4-Hydroxydiclofenac Glucuronide; 4-Hydroxybenzyl Ketoprofen; 4-Hydroxybenzyl Ketoprofen Glucuronide; 4-Hydroxy Levamisole (M1); 4-Hydroxy Levamisole Glucuronide; 4-Hydroxymethamphetamine; 4-Hydroxymethamphetamine Glucuronide; 4-Hydroxypropanolol; 4-Hydroxypropranolol Glucuronide; 4-Hydroxytriazolam; 4-Hydroxy Triazolam Glucuronide; 4-Hydroxyvoriconazole; 4-Hydroxyvoriconazole Glucuronide; 4-OH-midazolam; 5-Aminosalicylic Acid (Mesalamine); 5-Fluorouracil; 5-Methyltetrahydrofolate; 5-Hydroxy-Sulfapyridine; 5-Hydroxy-Sulfapyridine-O-Glucuronide; 5-hydroxy-fluvastatin; 5-hydroxy-fluvastatin-glucuronide; 6-beta-OH-gliclazide; 6-beta-OH-gliclazide-glucuronide; 6-hydroxy-fluvastatin; 6-hydroxy-fluvastatin-glucuronide; 7-Aminoclonazepam; 7-beta-OH-gliclazide; 7-beta-OH-gliclazide-glucuronide; 7-Dehydrochenodeoxycholate; 3alpha,12alpha-Dihydroxy-7-oxo-5beta-cholanate; 7-hydroxy-Efavirenz; 7-hydroxy-Efavirenz Glucuronide; 8,14-Dihydroxyefavirenz; 8,14-Dihydroxyefavirenz Glucuronide; 8-hydroxy-Efavirenz; 8-hydroxy-Efavirenz Glucuronide; chenodeoxycholate; L-cysteate(1-); N-Hydroxylated Phenacetin; N-Hydroxylated Phenacetin Glucuronide; R-6-Hydroxywarfarin; R-6-Hydroxywarfarin Glucuronate; R-7-Hydroxywarfarin; R-7-Hydroxy Warfarin Glucuronate; R-8-Hydroxywarfarin; R-8-Hydroxywarfarin Glucuronate; S-4-Hydroxywarfarin; S-4-Hydroxywarfarin Glucuronate; S-6-Hydroxywarfarin; S-6-Hydroxywarfarin Glucuronate; Acetate; N-Acetyl-5-Aminosalicylic Acid; Acetyl 4-Aminobenzoylglycine; Acetyl 4-Aminobenzoylglycine Glucuronide; Acetaldehyde; N-acetyl-D-glucosamine; N-Acetylisoniazid; acetaminophen/ paracetamol; Acetaminophen Glucuronide; Acetaminophen glucuronide; Adenosine; Adenosylcobalamin; 2-Oxoglutarate; D-alanine; L-alanine; L-alanyl-L-aspartate; L-alanyl-L-glutamine; L-alanyl-L-glutamate; L-alanylglycine; L-alanyl-L-histidine; L-alanyl-L-leucine; L-alanyl-L-threonine; Allantoin; 4-Hydroxyalprazolam; 4-Hydroxyalprazolam Glucuronide; Alpha-Hydroxyalprazolam; Alpha-Hydroxyalprazolam Glucuronide; Desmethylalfentanil (AM14); Desmethylalfentanil Glucuronide (AM14 Glucuronide); AM1c (cyclosporine); AM1c-glucuronide (cyclosporine); N-(4-Hydroxyphenyl)Propanamide (AM5); N-(4-Hydroxyphenyl)Propanamide Glucuronide (AM5 Glucuronide); Desmethylnoralfentanil (AM6); Desmethylnoralfentanil Glucuronide (AM6 Glucuronide); Amiodarone; Carboxylamiodarone (M12); Carboxylamiodarone Glucuronide (M19); Amiodarone Glucuronide (M16); 4-Aminobenzoylglycine; 4-Aminobenzoylglycine Glucuronide; Oxidation Product Of M3 M6; Amantadine M6 Glucuronide; 7-Amino Nitrozepam; L-arabinose; Arbutin; L-arginine; L-asparagine; arsenite; arsenate; L-aspartate; atorvastatin-acid; atorvastatin-acyl-glucuronide / G2; atorvastatin-ether-glucuronide -G1; atorvastatin-lactone; atorvastatin-lactone-ether-glucuronide / G3; (Bis-(P-Hydroxyphenyl)-Pyridyl-2-Methane; Bis-(P-Hydroxy-Phenyl)-Pyridyl-2-Methane Glucuronide; BILR 355; BILR M10; BILR M12.
Boundary reactions, extracellular space, both ways: BILR M14; BILR M15; BILR M16; BILR M7; Bosentan; Bosentan Glucuronide; Biotin; butanesulfonate; benzoate; Benzoic Acid Glucuronide; Benzamide; calcium(2+); S-carboxy ibuprofen; S-carboxy ibuprofen glucuronide; Cob(I)alamin; Cob(II)alamin; Carbamazepine; Carbamazepine Glucuronide; Cadmium; CD6168; CD6168 Glucuronide; cellobiose; L-cysteinylglycine; Chloramphenicol; Chloramphenicol 3-Glucuronide; Choline; Cholate; Citrate; Chloride; Celecoxib; Carboxycelecoxib; Carboxycelecoxib Glucuronide; Celecoxib Glucuronide; Clopidogrel Carboxylic Acid; Clopidogrel Acyl-Beta-D-Glucuronide; Carbon dioxide; Co2+; L-Carnitine; cerivastatin-M1; cerivastatin-M23; cytosine; crotonobetaine; Cu2+; cerivastatin-M1-glucuronide; cerivastatin-M23-glucuronide; Cyanate; Cytidine; Clonazepam; Deaminated Amiodarone (M5); Deaminated Amiodarone Glucuronide (M14); 2-deoxyadenosine; Diclofenac; Diclofenac Acyl Glucuronide; Deoxycytidine; Di-N-Desethylamiodarone (DDEA); Di-N-Desethylamiodarone Glucuronide Conjugate (DDEA_Glc); Desmethylastemizole; Desmethylastemozole Glucuronide; Gemcitabine; 2,2-Difluorodeoxyuridine; Deoxyguanosine; 5,6-Dihydro-5-fluorouracil; 2,3-dihydroxicinnamic acid; 3-(2,3-Dihydroxyphenyl)propanoate; Digoxin; Digoxin 16-Glucuronide; Deoxyinosine; Deleobuvir; Deleobuvir Glucuronide; Dimethylamine; Dimethyl sulfide; Dimethyl sulfoxide; 5-O-Desmethyl Donepezil; 6-O-Desmethyldonepezil; Donepezil Metabolite M11; Donepezil Metabolite M12; Donepezil Metabolite M13; Donepezil Metabolite M14; Donepezil Metabolite M9; Etravarine Dihydroxylated (M4, M5, M6); Etravarine Dihydroxylated Glucuronide; Dihydroxyvoriconazole; Dihydroxyvoriconazole Glucuronide; Dopamine; 2-deoxy-D-ribose; Deoxyuridine; Dextrorphan; Dextrorphan O-Glucuronide; Efavirenz; Efavirenz Glucuronide; Eltrombopag; Eltrombopag Glucuronide (M2); Eltrombopag M3 (Glucuronide Conjugate); Eltrombopag M4 (Glucuronide Conjugate); Estradiol c; 17beta-estradiol 3-glucosiduronic acid; Estriol c; 16-Glucuronide-estriol; Estrone cytosol; estrone 3-glucosiduronic acid; Ethanolamine; ethanesulfonate; Ethanol; Ezetimibe; Ezetimibe Glucuronide; formaldehyde; 5-Fluorocytosine; Fe2+; Fe3+; Ferrichrome; Folate; Formate; D-Fructose; D-Fructuronate; L-Fucose 1-phosphate; Fumarate; fluvastatin; fluvstatin-glucuronide; des-isopropyl-dihydro-fluvastatin-tetranor; des-isopropyl-dihydro-fluvastatin-tetranor-glucuronide; D-Glucose 6-phosphate; D-Galactose; D-Galactarate; D-Galactonate; galactitol; D-Galacturonate; D-Glucosamine; gamma-butyrobetaine; glucuronide-conjugate of 3-methoxy-acetaminophen; D-glucose; D-gluconate; D-glucarate(2-); D-glucuronate; L-glutamine; Galantamine; Galantamine Glucuronide; L-glutamate; Glycine; Glycyl-L-asparagine; Glycyl-L-aspartate; glycine betaine; Glycerol; Glycerol 3-phosphate; glycolate; Gly-Cys; Glycyl-L-glutamine; Glycyl-L-glutamate; Glycylleucine; Glycyl-L-methionine; Glycylphenylalanine.
Boundary reactions, extracellular space, both ways: Glycylproline; Glycyl-L-tyrosine; Gemfibrozil; Gemfibrozil 1-O-Beta-Glucuronide; Gemfibrozil M1 (4-Ring Hydroxylated Metabolite); Gemfibrozil M2 (Benzyl Alcohol Metabolite); Gemfibrozil M3 (Benzoic Acid Metabolite); M3 Glucuronide; M2 Glucuronide; M1 Glucuronide; Guanosine; glucuronide-thiomethyl-acetaminophen conjugate; proton; Hydrogen; Water; Hexadecanoate (n-C16:0); hexanesulfonate; Hg2+; L-histidine; Hesperetin; Hesperetin 3,7-Diglucuronide; Hesperetin 3-O-Glucuronide (Aglycone Of Hesperidin); Hesperetin 3-O-Sulfate; Hesperetin 3-O-Glucuronide 7-Sulfate; Hesperetin 7-O-Glucuronide (Aglycone Of Hesperidin); Hesperetin 7-O-Sulfate; Hesperetin 7-O-Glucuronide 3-Sulfate; Hypoxanthine; ibuprofen-S; ibuprofen acyl glucuronide; L-Idonate; L-isoleucine; Indomethacin; Indomethacin Glucuronide; indole-3-acetate; Indole; Inosine; Indinavir; Indanyl Glucuronide M1; Isethionic acid; Isoniazid; Isosorbide 5-Mononitrate; Isosorbide 5-Mononitrate 2-Beta-D-Glucuronide; potassium; Ketoprofen (2-(3-Benzoylphenyl)Propionic Acid); Ketoprofen Glucuronide; D-lactate; L-lactate; Lactulose; Lactose; L-leucine; Losartan-E3174/ losartan-M6; Losartan; Losartan-N1-glucuronide; Losartan-M4 (glucuronide derivative); Losartan-N2-glucuronide / Losartan-M7; L-lysine; L-malate; Maltose; Maltohexaose; maltotriose; D-Mannose; D-Mannose 6-phosphate; mannotriose (beta-1,4); Midazolam; Midazolam Glucuronide; Midazolam-Glucuronide; Melibiose; methanol; D-Methionine; L-methionine; L-methionyl-L-alanine; L-methionine-R-sulfoxide; L-Methionine Sulfoxide; magnesium; Misonidazole; Misonidazole Glucuronide; Mn2+; D-Mannitol; 3-(n-Morpholino)Propanesulfonic Acid; Menaquinone 7; Menaquinone 8; Morphine; Morphine 3-Glucuronide; Morphine 6-Glucuronide; methanesulfonate; Metronidazole; Metronidazole Beta-D-Glucuronide; Sodium; Nicotinate; Nicotinamide; Nitrosochloramphenicol; Ammonium; NMN; Nitrite; Nitrate; Nisoldipine (M5); Nisoldipine (M5) Glucuronide; Norverapamil; Norverapamil Glucuronide; Nitrazepam, Benzalin, Neozepam; O2; octadecanoate (n-C18:0); O-Desmethylepigalantamine; O-Desmethylepigalantamine Glucuronide; O-Desmethylgalantamine; O-Desmethylgalantamine Glucuronide; Etravarine Monohydroxylated (M1, M2, M3); Etravarine Monohydroxylated Glucuronide (M7); P-Hydroxyphenobarbital; Phenobarbital O-Glucuronide; Ornithine; phenylacetate; Lead; p-Cresol; L-phenylalanine; Protoheme; p-hydroxyphenylpropionic acid; 3-(3-Hydroxyphenyl)Propionate Glucuronide; Phenacetin Glucuronide; hydrogenphosphate; Pimelate; (R)-Pantothenate; Propionate; Diphosphate; Phenylpropanoate; L-proline; Probenecid; Probenecid Acyl Beta-D-Glucuronide; Prontosil; Prontosil Glucuronide; Propranolol; Propranolol Glucuronide; Paroxetine Mi; Paroxetine Mii; Paroxetine Mii Glucuronide; Paroxetine Mi Glucuronide; Putrescine; pitavastatin; pitavastatin-glucuronide; pravastatin; pravastatin glucuronide; Pyridoxamine; Pyridoxal; Pyridoxine; Ubiquinone-8; R406; Lactam N-Glucuronide Of R406; R529; Glucuronide R529.
Boundary reactions, extracellular space, both ways: R788 (Fostamatinib); Regorafenib; regorafenib-N-ß-glucuronide; Repaglinide; Repaglinide Acyl-Beta-D-Glucuronide; D-ribose; Riboflavin; L-Rhamnose; SKF 104557 (N-Despropyl Ropinirole); SKF 104557 Carbamyl Glucuronide; SKF 96990; SKF 96990 Glucuronide; Hydroxy Ropinirole; SKF 89124 Glucuronide; rosuvastatin; rosuvastatin-glucuronide; Salicin; Sb-611855 (Intermediate Of M3); Sb_Y (Intermediate Of M4); D-glucitol; SCH 488128; SCH 57871; SCH 57871 Glucuronide; selenate; selenite; D-serine; L-serine; Nw 1689 (N-Dealkylated Safinamide); Nw 1689 Acyl Glucuronide; Sulfathiazole; Sulfathiazole Glucuronide; simvastatin-acyl-glucuronide; 2-Sulfamoylacetylphenol; 2-Sulfamoylacetylphenol Glucuronide; simvastatin dihydroxy acid form; SN-38; SN38 glucuronide; sulfate; Spermidine; Sulfinpyrazone; Sulfinpyrazone Glucuronide; Sulfinpyrazone Sulfone; Sulfinpyrazone Sulfone Glucuronide; Sitagliptin; Sitagliptin M3 (Ether Glucuronide Conjugate Of A Hydroxylated Derivative); Sitagliptin M4 (N-Carbomyl Glucuronide Conjugate); Succinate; Sucrose; sulfoacetate; D-Tagaturonate; N-(2-Methyl-3-Chlorophenyl)-Anthranilic Acid; Taurine; Troglitazone; Troglitazone Glucuronide; 5,6,7,8-Tetrahydrofolate; Thiamin; L-threonine; thiomethyl-sulphoxide-conjugate-acetaminophen; Thymidine; Tolfenamic Acid; Tolfenamic Acid 1A; Tolfenamic Acid 1B; Tolfenamic Acid 1X; Tolfenamic Acid 2; Tolfenamic Acid 2A; Tolfenamic Acid 3; Tolfenamic Acid 4; N-(2-Hydroxymethyl-3-Chlorophenyl)-Anthranilic Acid; N-(2-Hydroxymethyl-3-Chloro-4-Hydroxyphenyl)-Anthranilic Acid; N-(2-Formyl-3-Chlorophenyl) Anthranilic Acid; N-(2-Methyl-3- Chloro-4-Hydroxyphenyl)-Anthranilic Acid; Tolfenamic Acid M4A; N-(2-Methyl-3-Chloro-5-Hydroxyphenyl)-Anthranilic Acid; Tolfenamic Acid M5A; Tolfenamic Acid M5B; N-(2-Carboxy-3-Chlorophenyl)-Anthranilic Acid; N-(2-Methyl-3-Chloro-4-Metoxyphenyl)-Anthranilic Acid; Telmisartan; Telmisartan Glucuronide; trimethylamine; thiomethyl-conjugate-acetaminophen; Trimethylamine N-oxide; Tolcapone; Tolcapone N-Acetyl Amino Metabolite; Tolcapone N-Acetyl Amino Glucuronide; Tolcapone Amine Derivative; Tolcapone Amine Glucuronide; Tolcapone 3-Beta-D-Glucuronide; Tempol 1-O-Glucuronide And 4-O-Glucoside; Tempol 4-O-Glucoside; Tempol 4-O-Glucuronide; Tempol Hydroxylamine; Trehalose; L-tryptophan; thiomethyl-sulphoxide-acetaminophen-glucuronide; thiosulfate(2-); tetradecanoate (n-C14:0); L-tyrosine; uracil; Uridine; L-valine; Xanthine; aldehydo-D-xylose; Zinc.